Nucleotide interconversion in Mus musculus (part 3 of 3)
Subsystem of Mus musculus (SchroederLabWSU/ecMMU1868-TPS), a genome-scale metabolic model of Mus musculus. It holds 488 reactions and 114 genes.

- GTP + H2O -> GDP + H+ + Orthophosphate in the extracellular. Nucleoside-triphosphatase (GTP) (EC 3.6.1.15, 3.6.1.5, 3.6.5.1, 3.6.5.2, 3.6.5.3, 3.6.5.4, 3.6.5.5, 3.6.5.6), encoded by Cant1.
- GDP + H2O -> Guanosine-5'-Monophosphate + H+ + Orthophosphate in the extracellular. Nucleoside-diphosphatase (GDP), extracellular (EC 3.6.1.42, 3.6.1.5, 3.6.1.6), encoded by Cant1.
- Guanosine-5'-Monophosphate + H2O -> Guanosine + Orthophosphate in the extracellular. 5'-nucleotidase (GMP), extracellular (EC 3.1.3.5), encoded by Nt5e.
- Guanosine-5'-Monophosphate + H2O -> Guanosine + Orthophosphate in the extracellular. 5'-nucleotidase (GMP), extracellular (EC 3.1.3.5), encoded by Nt5c.
- GDP + H2O -> Guanosine-5'-Monophosphate + H+ + Orthophosphate in the extracellular. Nucleoside-diphosphatase (GDP), extracellular (EC 3.6.1.42, 3.6.1.5, 3.6.1.6), encoded by Entpd1.
- GDP + H2O -> Guanosine-5'-Monophosphate + H+ + Orthophosphate in the extracellular. Nucleoside-diphosphatase (GDP), extracellular (EC 3.6.1.42, 3.6.1.5, 3.6.1.6), encoded by Entpd8.
- GDP + H2O -> Guanosine-5'-Monophosphate + H+ + Orthophosphate in the extracellular. Nucleoside-diphosphatase (GDP), extracellular (EC 3.6.1.42, 3.6.1.5, 3.6.1.6), encoded by Entpd3.
- GTP + H2O -> GDP + H+ + Orthophosphate in the extracellular. Nucleoside-triphosphatase (GTP) (EC 3.6.1.15, 3.6.1.5, 3.6.5.1, 3.6.5.2, 3.6.5.3, 3.6.5.4, 3.6.5.5, 3.6.5.6), encoded by Entpd1.
- GTP + H2O -> GDP + H+ + Orthophosphate in the extracellular. Nucleoside-triphosphatase (GTP) (EC 3.6.1.15, 3.6.1.5, 3.6.5.1, 3.6.5.2, 3.6.5.3, 3.6.5.4, 3.6.5.5, 3.6.5.6), encoded by Entpd8.
- GTP + H2O -> GDP + H+ + Orthophosphate in the extracellular. Nucleoside-triphosphatase (GTP) (EC 3.6.1.15, 3.6.1.5, 3.6.5.1, 3.6.5.2, 3.6.5.3, 3.6.5.4, 3.6.5.5, 3.6.5.6), encoded by Entpd3.
- 3,5-Cyclic Adenosine Monophosphate + H2O -> AMP + H+ in the Golgi. 3',5'-cyclic-nucleotide phosphodiesterase,Golgi (EC 3.1.4.17, 3.1.4.53), encoded by Pde10a.
- 3,5-Cyclic Guanosine Monophosphate + H2O -> Guanosine-5'-Monophosphate + H+ in the Golgi. 3',5'-cyclic-nucleotide phosphodiesterase, Golgi (EC 3.1.4.17, 3.1.4.35), encoded by Pde10a.
- ATP + H+ + Sulfate -> 5-Adenylyl Sulfate + Diphosphate in the cytoplasm. Sulfate adenylyltransferase (EC 2.7.7.4), encoded by Papss2.
- 5-Adenylyl Sulfate + ATP -> ADP + H+ + 3'-Phosphoadenylyl Sulfate in the cytoplasm. Adenylyl-sulfate kinase (EC 2.7.1.25), encoded by Papss2.
- H2O + 3'-Phosphoadenylyl Sulfate -> 5-Adenylyl Sulfate + Orthophosphate in the cytoplasm. 3'-Phospho-5'-adenylyl sulfate 3'-phosphohydrolase (EC 3.1.3.7), encoded by Bpnt1.
- 5-Adenylyl Sulfate + ATP -> ADP + H+ + 3'-Phosphoadenylyl Sulfate in the cytoplasm. Adenylyl-sulfate kinase (EC 2.7.1.25), encoded by Papss1.
- ATP + H+ + Sulfate -> 5-Adenylyl Sulfate + Diphosphate in the cytoplasm. Sulfate adenylyltransferase (EC 2.7.7.4), encoded by Papss1.
- ATP + Thymidine -> ADP + Deoxythymidine-5'-Phosphate + H+ in the cytoplasm. Thymidine kinase (ATP:thymidine) (EC 2.7.1.145, 2.7.1.21), encoded by Tk2.
- ATP + Thymidine -> ADP + Deoxythymidine-5'-Phosphate + H+ in the cytoplasm. Thymidine kinase (ATP:thymidine) (EC 2.7.1.145, 2.7.1.21), encoded by Tk1.
- AMP + GTP -> ADP + GDP in the mitochondrion. Adentylate kinase  GTP (EC 2.7.4.10, 2.7.4.4), encoded by Ak3.
- ADP + GDP -> AMP + GTP in the mitochondrion. Adentylate kinase  GTP (reversible) (EC 2.7.4.10, 2.7.4.4), encoded by Ak3.
- ADP + GTP -> ATP + GDP in the mitochondrion. Nucleoside-diphosphate kinase (ATP:GDP), mitochondrial (reversible) (EC 2.7.4.6), encoded by Nme4.
- ATP + GDP -> ADP + GTP in the mitochondrion. Nucleoside-diphosphate kinase (ATP:GDP), mitochondrial (EC 2.7.4.6), encoded by Nme4.
- ADP + GTP -> ATP + GDP in the mitochondrion. Nucleoside-diphosphate kinase (ATP:GDP), mitochondrial (reversible) (EC 2.7.4.6), encoded by Nme6.
- ATP + GDP -> ADP + GTP in the mitochondrion. Nucleoside-diphosphate kinase (ATP:GDP), mitochondrial (EC 2.7.4.6), encoded by Nme6.
- Cytidine 5'-Monophosphate + Deoxyguanosine-5'-Triphosphate -> Cytidine-5'-DIphosphate + Deoxyguanosine-5'-Diphosphate in the nucleus. Cytidylate kinase (CMP,dGTP),nuclear, encoded by Cmpk1.
- Cytidine-5'-DIphosphate + Deoxyguanosine-5'-Diphosphate -> Cytidine 5'-Monophosphate + Deoxyguanosine-5'-Triphosphate in the nucleus. Cytidylate kinase (CMP,dGTP),nuclear (reversible), encoded by Cmpk1.
- ATP + Cytidine 5'-Monophosphate -> ADP + Cytidine-5'-DIphosphate in the nucleus. Cytidylate kinase (CMP),nuclear (EC 2.7.4.14, 2.7.4.25), encoded by Cmpk1.
- ADP + Cytidine-5'-DIphosphate -> ATP + Cytidine 5'-Monophosphate in the nucleus. Cytidylate kinase (CMP),nuclear (reversible) (EC 2.7.4.14, 2.7.4.25), encoded by Cmpk1.
- Cytidine 5'-Monophosphate + GTP -> Cytidine-5'-DIphosphate + GDP in the nucleus. Cytidylate kinase (CMP),nuclear, encoded by Cmpk1.
- Cytidine-5'-DIphosphate + Deoxycytidine-5'-Diphosphate -> Cytidine-5'-Triphosphate + Deoxycytidylic Acid in the nucleus. Cytidylate kinase (dCMP,CTP),nuclear (reversible), encoded by Cmpk1.
- Cytidine-5'-Triphosphate + Deoxycytidylic Acid -> Cytidine-5'-DIphosphate + Deoxycytidine-5'-Diphosphate in the nucleus. Cytidylate kinase (dCMP,CTP),nuclear, encoded by Cmpk1.
- Cytidine-5'-DIphosphate + GDP -> Cytidine 5'-Monophosphate + GTP in the nucleus. Cytidylate kinase (CMP),nuclear (reversible), encoded by Cmpk1.
- Cytidine 5'-Monophosphate + Cytidine-5'-Triphosphate -> 2 Cytidine-5'-DIphosphate in the nucleus. Cytidylate kinase (CMP,CTP),nuclear, encoded by Cmpk1.
- 2 Cytidine-5'-DIphosphate -> Cytidine 5'-Monophosphate + Cytidine-5'-Triphosphate in the nucleus. Cytidylate kinase (CMP,CTP),nuclear (reversible), encoded by Cmpk1.
- Cytidine 5'-Monophosphate + Uridine-5'-TrIphosphate -> Cytidine-5'-DIphosphate + Uridine Diphosphate in the nucleus. Cytidylate kinase (CMP,UTP),nuclear, encoded by Cmpk1.
- Cytidine-5'-DIphosphate + Uridine Diphosphate -> Cytidine 5'-Monophosphate + Uridine-5'-TrIphosphate in the nucleus. Cytidylate kinase (CMP,UTP),nuclear (reversible), encoded by Cmpk1.
- Cytidine 5'-Monophosphate + Deoxyadenosine Triphosphate -> Cytidine-5'-DIphosphate + Deoxyadenosine Diphosphate in the nucleus. Cytidylate kinase (CMP,dATP),nuclear, encoded by Cmpk1.
- Cytidine-5'-DIphosphate + Deoxyadenosine Diphosphate -> Cytidine 5'-Monophosphate + Deoxyadenosine Triphosphate in the nucleus. Cytidylate kinase (CMP,dATP),nuclear (reversible), encoded by Cmpk1.
- Cytidine 5'-Monophosphate + Deoxycytidine-5'-Triphosphate -> Cytidine-5'-DIphosphate + Deoxycytidine-5'-Diphosphate in the nucleus. Cytidylate kinase (CMP,dCTP),nuclear, encoded by Cmpk1.
- Cytidine-5'-DIphosphate + Deoxycytidine-5'-Diphosphate -> Cytidine 5'-Monophosphate + Deoxycytidine-5'-Triphosphate in the nucleus. Cytidylate kinase (CMP,dCTP),nuclear (reversible), encoded by Cmpk1.
- Deoxycytidylic Acid + Deoxycytidine-5'-Triphosphate -> 2 Deoxycytidine-5'-Diphosphate in the nucleus. Cytidylate kinase (dCMP,dCTP),nuclear, encoded by Cmpk1.
- Deoxycytidine-5'-Diphosphate + Deoxyguanosine-5'-Diphosphate -> Deoxycytidylic Acid + Deoxyguanosine-5'-Triphosphate in the nucleus. Cytidylate kinase (dCMP,dGTP),nuclear (reversible), encoded by Cmpk1.
- Deoxycytidylic Acid + Deoxyguanosine-5'-Triphosphate -> Deoxycytidine-5'-Diphosphate + Deoxyguanosine-5'-Diphosphate in the nucleus. Cytidylate kinase (dCMP,dGTP),nuclear, encoded by Cmpk1.
- 2 Deoxycytidine-5'-Diphosphate -> Deoxycytidylic Acid + Deoxycytidine-5'-Triphosphate in the nucleus. Cytidylate kinase (dCMP,dCTP),nuclear (reversible), encoded by Cmpk1.
- Deoxyadenosine Triphosphate + Deoxycytidylic Acid -> Deoxyadenosine Diphosphate + Deoxycytidine-5'-Diphosphate in the nucleus. Cytidylate kinase (dCMP,dATP),nuclear, encoded by Cmpk1.
- Deoxyadenosine Diphosphate + Deoxycytidine-5'-Diphosphate -> Deoxyadenosine Triphosphate + Deoxycytidylic Acid in the nucleus. Cytidylate kinase (dCMP,dATP),nuclear (reversible), encoded by Cmpk1.
- ADP + Deoxyadenosine Triphosphate -> ATP + Deoxyadenosine Diphosphate in the nucleus. Nucleoside-diphosphate kinase (ATP:dADP), nuclear (reversible) (EC 2.7.4.6), encoded by Nme2 and Nme1.
- ATP + Deoxyadenosine Diphosphate -> ADP + Deoxyadenosine Triphosphate in the nucleus. Nucleoside-diphosphate kinase (ATP:dADP), nuclear (EC 2.7.4.6), encoded by Nme2 and Nme1.
- ADP + Deoxyadenosine Triphosphate -> ATP + Deoxyadenosine Diphosphate in the nucleus. Nucleoside-diphosphate kinase (ATP:dADP), nuclear (reversible) (EC 2.7.4.6), encoded by Nme1 and Nme2.
- ATP + Deoxyadenosine Diphosphate -> ADP + Deoxyadenosine Triphosphate in the nucleus. Nucleoside-diphosphate kinase (ATP:dADP), nuclear (EC 2.7.4.6), encoded by Nme1 and Nme2.
- Deoxyadenosine Triphosphate + Uridine-5'-Monophosphate -> Deoxyadenosine Diphosphate + Uridine Diphosphate in the nucleus. UMP kinase (dATP),nuclear, encoded by Cmpk1.
- Deoxyadenosine Diphosphate + Uridine Diphosphate -> Deoxyadenosine Triphosphate + Uridine-5'-Monophosphate in the nucleus. UMP kinase (dATP),nuclear (reversible), encoded by Cmpk1.
- Cytidine-5'-Triphosphate + Uridine-5'-Monophosphate -> Cytidine-5'-DIphosphate + Uridine Diphosphate in the nucleus. UMP kinase (CTP),nuclear, encoded by Cmpk1.
- ATP + Cytidine-5'-DIphosphate -> ADP + Cytidine-5'-Triphosphate in the nucleus. Nucleoside-diphosphate kinase (ATP:CDP),nuclear (EC 2.7.4.6), encoded by Nme2 and Nme1.
- ADP + Cytidine-5'-Triphosphate -> ATP + Cytidine-5'-DIphosphate in the nucleus. Nucleoside-diphosphate kinase (ATP:CDP),nuclear (reversible) (EC 2.7.4.6), encoded by Nme2 and Nme1.
- ATP + Cytidine-5'-DIphosphate -> ADP + Cytidine-5'-Triphosphate in the nucleus. Nucleoside-diphosphate kinase (ATP:CDP),nuclear (EC 2.7.4.6), encoded by Nme1 and Nme2.
- ADP + Cytidine-5'-Triphosphate -> ATP + Cytidine-5'-DIphosphate in the nucleus. Nucleoside-diphosphate kinase (ATP:CDP),nuclear (reversible) (EC 2.7.4.6), encoded by Nme1 and Nme2.
- Cytidine-5'-DIphosphate + Uridine Diphosphate -> Cytidine-5'-Triphosphate + Uridine-5'-Monophosphate in the nucleus. UMP kinase (CTP),nuclear (reversible), encoded by Cmpk1.
- Uridine-5'-Monophosphate + Uridine-5'-TrIphosphate -> 2 Uridine Diphosphate in the nucleus. UMP kinase (UTP),nuclear, encoded by Cmpk1.
- Deoxycytidine-5'-Diphosphate + Uridine Diphosphate -> Deoxycytidylic Acid + Uridine-5'-TrIphosphate in the nucleus. Cytidylate kinase (dCMP,CTP),nuclear (reversible), encoded by Cmpk1.
- Deoxycytidylic Acid + Uridine-5'-TrIphosphate -> Deoxycytidine-5'-Diphosphate + Uridine Diphosphate in the nucleus. Cytidylate kinase (dCMP,CTP),nuclear, encoded by Cmpk1.
- ADP + Deoxycytidine-5'-Diphosphate -> ATP + Deoxycytidylic Acid in the nucleus. Cytidylate kinase (dCMP),nuclear (reversible) (EC 2.7.4.13, 2.7.4.14, 2.7.4.25), encoded by Cmpk1.
- ATP + Deoxycytidylic Acid -> ADP + Deoxycytidine-5'-Diphosphate in the nucleus. Cytidylate kinase (dCMP),nuclear (EC 2.7.4.13, 2.7.4.14, 2.7.4.25), encoded by Cmpk1.
- Deoxycytidine-5'-Diphosphate + GDP -> Deoxycytidylic Acid + GTP in the nucleus. Cytidylate kinase (dCMP,GTP),nuclear (reversible), encoded by Cmpk1.
- Deoxycytidylic Acid + GTP -> Deoxycytidine-5'-Diphosphate + GDP in the nucleus. Cytidylate kinase (dCMP,GTP),nuclear, encoded by Cmpk1.
- ATP + Deoxycytidine-5'-Diphosphate -> ADP + Deoxycytidine-5'-Triphosphate in the nucleus. Nucleoside-diphosphate kinase (ATP:dCDP), nuclear (EC 2.7.4.6), encoded by Nme2 and Nme1.
- ADP + Deoxycytidine-5'-Triphosphate -> ATP + Deoxycytidine-5'-Diphosphate in the nucleus. Nucleoside-diphosphate kinase (ATP:dCDP), nuclear (reversible) (EC 2.7.4.6), encoded by Nme2 and Nme1.
- ATP + Deoxycytidine-5'-Diphosphate -> ADP + Deoxycytidine-5'-Triphosphate in the nucleus. Nucleoside-diphosphate kinase (ATP:dCDP), nuclear (EC 2.7.4.6), encoded by Nme1 and Nme2.
- ADP + Deoxycytidine-5'-Triphosphate -> ATP + Deoxycytidine-5'-Diphosphate in the nucleus. Nucleoside-diphosphate kinase (ATP:dCDP), nuclear (reversible) (EC 2.7.4.6), encoded by Nme1 and Nme2.
- Deoxycytidine-5'-Diphosphate + Uridine Diphosphate -> Deoxycytidine-5'-Triphosphate + Uridine-5'-Monophosphate in the nucleus. UMP kinase (dCTP),nuclear (reversible), encoded by Cmpk1.
- Deoxycytidine-5'-Triphosphate + Uridine-5'-Monophosphate -> Deoxycytidine-5'-Diphosphate + Uridine Diphosphate in the nucleus. UMP kinase (dCTP),nuclear, encoded by Cmpk1.
- Deoxycytidylic Acid + H+ + Uridine Diphosphate -> Deoxycytidine + Uridine-5'-TrIphosphate in the nucleus. Deoxycytidine kinase, nuclear (UTP) (reversible) (EC 2.7.1.74), encoded by Dck.
- ATP + Deoxycytidine -> ADP + Deoxycytidylic Acid + H+ in the nucleus. Deoxycytidine kinase, nuclear (ATP) (EC 2.7.1.145, 2.7.1.213, 2.7.1.74), encoded by Dck.
- ADP + Deoxycytidylic Acid + H+ -> ATP + Deoxycytidine in the nucleus. Deoxycytidine kinase, nuclear (ATP) (reversible) (EC 2.7.1.145, 2.7.1.213, 2.7.1.74), encoded by Dck.
- Deoxycytidine + Uridine-5'-TrIphosphate -> Deoxycytidylic Acid + H+ + Uridine Diphosphate in the nucleus. Deoxycytidine kinase, nuclear (UTP) (EC 2.7.1.74), encoded by Dck.
- ATP + Uridine Diphosphate -> ADP + Uridine-5'-TrIphosphate in the nucleus. Nucleoside-diphosphate kinase (ATP:UDP), nuclear (EC 2.7.4.6), encoded by Nme2 and Nme1.
- ADP + Uridine-5'-TrIphosphate -> ATP + Uridine Diphosphate in the nucleus. Nucleoside-diphosphate kinase (ATP:UDP), nuclear (reversible) (EC 2.7.4.6), encoded by Nme2 and Nme1.
- ATP + Uridine Diphosphate -> ADP + Uridine-5'-TrIphosphate in the nucleus. Nucleoside-diphosphate kinase (ATP:UDP), nuclear (EC 2.7.4.6), encoded by Nme1 and Nme2.
- ADP + Uridine-5'-TrIphosphate -> ATP + Uridine Diphosphate in the nucleus. Nucleoside-diphosphate kinase (ATP:UDP), nuclear (reversible) (EC 2.7.4.6), encoded by Nme1 and Nme2.
- 2 Uridine Diphosphate -> Uridine-5'-Monophosphate + Uridine-5'-TrIphosphate in the nucleus. UMP kinase (UTP),nuclear (reversible), encoded by Cmpk1.
- GTP + Uridine-5'-Monophosphate -> GDP + Uridine Diphosphate in the nucleus. UMP kinase (GTP),nuclear, encoded by Cmpk1.
- ATP + GDP -> ADP + GTP in the nucleus. Nucleoside-diphosphate kinase (ATP:GDP), nuclear (EC 2.7.4.6), encoded by Nme2 and Nme1.
- ADP + GTP -> ATP + GDP in the nucleus. Nucleoside-diphosphate kinase (ATP:GDP), nuclear (reversible) (EC 2.7.4.6), encoded by Nme2 and Nme1.
- ATP + GDP -> ADP + GTP in the nucleus. Nucleoside-diphosphate kinase (ATP:GDP), nuclear (EC 2.7.4.6), encoded by Nme1 and Nme2.
- ADP + GTP -> ATP + GDP in the nucleus. Nucleoside-diphosphate kinase (ATP:GDP), nuclear (reversible) (EC 2.7.4.6), encoded by Nme1 and Nme2.
- GDP + Uridine Diphosphate -> GTP + Uridine-5'-Monophosphate in the nucleus. UMP kinase (GTP),nuclear (reversible), encoded by Cmpk1.
- Deoxyguanosine-5'-Triphosphate + Uridine-5'-Monophosphate -> Deoxyguanosine-5'-Diphosphate + Uridine Diphosphate in the nucleus. UMP kinase (dGTP),nuclear, encoded by Cmpk1.
- ATP + Deoxyguanosine-5'-Diphosphate -> ADP + Deoxyguanosine-5'-Triphosphate in the nucleus. Nucleoside-diphosphate kinase (ATP:dGDP), nuclear (EC 2.7.4.6), encoded by Nme2 and Nme1.
- ADP + Deoxyguanosine-5'-Triphosphate -> ATP + Deoxyguanosine-5'-Diphosphate in the nucleus. Nucleoside-diphosphate kinase (ATP:dGDP), nuclear (reversible) (EC 2.7.4.6), encoded by Nme2 and Nme1.
- ATP + Deoxyguanosine-5'-Diphosphate -> ADP + Deoxyguanosine-5'-Triphosphate in the nucleus. Nucleoside-diphosphate kinase (ATP:dGDP), nuclear (EC 2.7.4.6), encoded by Nme1 and Nme2.
- ADP + Deoxyguanosine-5'-Triphosphate -> ATP + Deoxyguanosine-5'-Diphosphate in the nucleus. Nucleoside-diphosphate kinase (ATP:dGDP), nuclear (reversible) (EC 2.7.4.6), encoded by Nme1 and Nme2.
- Deoxyguanosine-5'-Diphosphate + Uridine Diphosphate -> Deoxyguanosine-5'-Triphosphate + Uridine-5'-Monophosphate in the nucleus. UMP kinase (dGTP),nuclear (reversible), encoded by Cmpk1.
- ATP + Uridine-5'-Monophosphate -> ADP + Uridine Diphosphate in the nucleus. UMP kinase  nuclear (EC 2.7.4.14, 2.7.4.22, 2.7.4.4), encoded by Cmpk1.
- ADP + Uridine Diphosphate -> ATP + Uridine-5'-Monophosphate in the nucleus. UMP kinase  nuclear (reversible) (EC 2.7.4.14, 2.7.4.22, 2.7.4.4), encoded by Cmpk1.
- Deoxycytidine + H2O + H+ -> Deoxyuridine + Ammonium in the nucleus. Deoxycytidine deaminase, nuclear (EC 3.5.4.5), encoded by Aicda.
- ATP + Deoxycytidine -> ADP + Deoxycytidylic Acid + H+ in the mitochondrion. Deoxycytidine kinase, mitochondrial (ATP) (EC 2.7.1.145, 2.7.1.213, 2.7.1.74), no gene assigned.
- ADP + Deoxycytidylic Acid + H+ -> ATP + Deoxycytidine in the mitochondrion. Deoxycytidine kinase, mitochondrial (ATP) (reversible) (EC 2.7.1.145, 2.7.1.213, 2.7.1.74), no gene assigned.
- ATP + Deoxyuridine -> ADP + Deoxyuridine-5'-Monophosphate + H+ in the cytoplasm. Deoxyuridine kinase (ATP:Deoxyuridine) (EC 2.7.1.145, 2.7.1.21), encoded by Tk1.
- ATP + Deoxyuridine -> ADP + Deoxyuridine-5'-Monophosphate + H+ in the cytoplasm. Deoxyuridine kinase (ATP:Deoxyuridine) (EC 2.7.1.145, 2.7.1.21), encoded by Tk2.
- ATP + Deoxyuridine -> ADP + Deoxyuridine-5'-Monophosphate + H+ in the mitochondrion. Deoxyuridine kinase (ATP:Deoxyuridine), mitochondrial (EC 2.7.1.145, 2.7.1.21), encoded by Tk2.
- Deoxyuridine-5'-Monophosphate + H2O -> Deoxyuridine + Orthophosphate in the mitochondrion. 5'-nucleotidase (dUMP),mitochondrial (EC 3.1.3.5, 3.1.3.89), encoded by Nt5m.
- ATP + Deoxyuridine-5'-Monophosphate -> ADP + Deoxyuridine-5'-Diphosphate in the mitochondrion. Uridylate kinase (dUMP), mitochondrial (EC 2.7.4.13, 2.7.4.4, 2.7.4.9), encoded by Dtymk.
- ATP + Deoxyuridine-5'-Diphosphate -> ADP + Deoxyuridine-5'-Triphosphate in the mitochondrion. ATP:dUDP phosphotransferase, mitochondria (EC 2.7.4.6), encoded by Nme4.
- Deoxyuridine-5'-Triphosphate + H2O -> Deoxyuridine-5'-Monophosphate + H+ + Diphosphate in the mitochondrion. DUTP diphosphatase (EC 3.6.1.-, 3.6.1.23, 3.6.1.9), encoded by Dut.
- Deoxyuridine-5'-Triphosphate + H2O -> Deoxyuridine-5'-Monophosphate + H+ + Diphosphate in the mitochondrion. DUTP diphosphatase (EC 3.6.1.-, 3.6.1.23, 3.6.1.9), encoded by Itpa.
- ADP + Deoxyuridine-5'-Triphosphate -> ATP + Deoxyuridine-5'-Diphosphate in the mitochondrion. ATP:dUDP phosphotransferase, mitochondria (reversible) (EC 2.7.4.6), encoded by Nme4.
- ATP + Deoxyuridine-5'-Diphosphate -> ADP + Deoxyuridine-5'-Triphosphate in the mitochondrion. ATP:dUDP phosphotransferase, mitochondria (EC 2.7.4.6), encoded by Nme6.
- ADP + Deoxyuridine-5'-Triphosphate -> ATP + Deoxyuridine-5'-Diphosphate in the mitochondrion. ATP:dUDP phosphotransferase, mitochondria (reversible) (EC 2.7.4.6), encoded by Nme6.
- ADP + Deoxyuridine-5'-Diphosphate -> ATP + Deoxyuridine-5'-Monophosphate in the mitochondrion. Uridylate kinase (dUMP), mitochondrial (reversible) (EC 2.7.4.13, 2.7.4.4, 2.7.4.9), encoded by Dtymk.
- Deoxyuridine + Orthophosphate -> 2-Deoxy-D-Ribose 1-Phosphate + Uracil in the cytoplasm. Deoxyuridine phosphorylase (EC 2.4.2.1, 2.4.2.2, 2.4.2.3, 2.4.2.4), encoded by Pnp2.
- 2-Deoxy-D-Ribose 1-Phosphate + Uracil -> Deoxyuridine + Orthophosphate in the cytoplasm. Deoxyuridine phosphorylase (reversible) (EC 2.4.2.1, 2.4.2.2, 2.4.2.3, 2.4.2.4), encoded by Pnp2.
- Deoxyuridine + Orthophosphate -> 2-Deoxy-D-Ribose 1-Phosphate + Uracil in the cytoplasm. Deoxyuridine phosphorylase (EC 2.4.2.1, 2.4.2.2, 2.4.2.3, 2.4.2.4), encoded by Pnp.
- 2-Deoxy-D-Ribose 1-Phosphate + Uracil -> Deoxyuridine + Orthophosphate in the cytoplasm. Deoxyuridine phosphorylase (reversible) (EC 2.4.2.1, 2.4.2.2, 2.4.2.3, 2.4.2.4), encoded by Pnp.
- Deoxyuridine + Orthophosphate -> 2-Deoxy-D-Ribose 1-Phosphate + Uracil in the cytoplasm. Deoxyuridine phosphorylase (EC 2.4.2.1, 2.4.2.2, 2.4.2.3, 2.4.2.4), encoded by Upp2.
- 2-Deoxy-D-Ribose 1-Phosphate + Uracil -> Deoxyuridine + Orthophosphate in the cytoplasm. Deoxyuridine phosphorylase (reversible) (EC 2.4.2.1, 2.4.2.2, 2.4.2.3, 2.4.2.4), encoded by Upp2.
- Deoxyuridine-5'-Triphosphate + H2O -> Deoxyuridine-5'-Monophosphate + H+ + Diphosphate in the nucleus. DUTP diphosphatase, nuclear (EC 3.6.1.-, 3.6.1.23, 3.6.1.9), encoded by Dut.
- ATP + Deoxyinosine-5'-Diphosphate -> ADP + Deoxyinosine-5'-Triphosphate in the cytoplasm. Nucleoside-diphosphate kinase (ATP dIDP) (EC 2.7.4.6), encoded by Nme3.
- ADP + Deoxyinosine-5'-Triphosphate -> ATP + Deoxyinosine-5'-Diphosphate in the cytoplasm. Nucleoside-diphosphate kinase (ATP dIDP) (reversible) (EC 2.7.4.6), encoded by Nme3.
- ATP + Deoxyinosine-5'-Diphosphate -> ADP + Deoxyinosine-5'-Triphosphate in the cytoplasm. Nucleoside-diphosphate kinase (ATP dIDP) (EC 2.7.4.6), encoded by Nme2 and Nme1.
- ADP + Deoxyinosine-5'-Triphosphate -> ATP + Deoxyinosine-5'-Diphosphate in the cytoplasm. Nucleoside-diphosphate kinase (ATP dIDP) (reversible) (EC 2.7.4.6), encoded by Nme2 and Nme1.
- ATP + Deoxyinosine-5'-Diphosphate -> ADP + Deoxyinosine-5'-Triphosphate in the cytoplasm. Nucleoside-diphosphate kinase (ATP dIDP) (EC 2.7.4.6), encoded by Nme6.
- ADP + Deoxyinosine-5'-Triphosphate -> ATP + Deoxyinosine-5'-Diphosphate in the cytoplasm. Nucleoside-diphosphate kinase (ATP dIDP) (reversible) (EC 2.7.4.6), encoded by Nme6.
- ATP + Deoxyinosine-5'-Diphosphate -> ADP + Deoxyinosine-5'-Triphosphate in the cytoplasm. Nucleoside-diphosphate kinase (ATP dIDP) (EC 2.7.4.6), encoded by Nme7.
- ADP + Deoxyinosine-5'-Triphosphate -> ATP + Deoxyinosine-5'-Diphosphate in the cytoplasm. Nucleoside-diphosphate kinase (ATP dIDP) (reversible) (EC 2.7.4.6), encoded by Nme7.
- Deoxyinosine-5'-Triphosphate + H2O -> 2-Deoxyinosine 5-Phosphate + H+ + Diphosphate in the cytoplasm. Nucleoside triphosphate pyrophosphorylase (ditp) (EC 3.6.1.-, 3.6.1.66), encoded by Itpa.
- 2-Deoxyinosine 5-Phosphate + H2O -> Deoxyinosine + Orthophosphate in the cytoplasm. 5'-nucleotidase (dIMP), encoded by Nt5c.
- 2-Deoxyinosine 5-Phosphate + H2O -> Deoxyinosine + Orthophosphate in the cytoplasm. 5'-nucleotidase (dIMP), encoded by Phex.
- ATP + Deoxyinosine-5'-Diphosphate -> ADP + Deoxyinosine-5'-Triphosphate in the nucleus. Nucleoside-diphosphate kinase (ATP:dIDP), nuclear (EC 2.7.4.6), encoded by Nme2 and Nme1.
- ADP + Deoxyinosine-5'-Triphosphate -> ATP + Deoxyinosine-5'-Diphosphate in the nucleus. Nucleoside-diphosphate kinase (ATP:dIDP), nuclear (reversible) (EC 2.7.4.6), encoded by Nme2 and Nme1.
- ATP + Deoxyinosine-5'-Diphosphate -> ADP + Deoxyinosine-5'-Triphosphate in the nucleus. Nucleoside-diphosphate kinase (ATP:dIDP), nuclear (EC 2.7.4.6), encoded by Nme1 and Nme2.
- ADP + Deoxyinosine-5'-Triphosphate -> ATP + Deoxyinosine-5'-Diphosphate in the nucleus. Nucleoside-diphosphate kinase (ATP:dIDP), nuclear (reversible) (EC 2.7.4.6), encoded by Nme1 and Nme2.
- ATP + Deoxythymidine-5'-Diphosphate -> ADP + Deoxythymidine-5'-Triphosphate in the nucleus. Nucleoside-diphosphate kinase (ATP:dTDP), nuclear (EC 2.7.4.6), encoded by Nme2 and Nme1.
- ADP + Deoxythymidine-5'-Triphosphate -> ATP + Deoxythymidine-5'-Diphosphate in the nucleus. Nucleoside-diphosphate kinase (ATP:dTDP), nuclear (reversible) (EC 2.7.4.6), encoded by Nme2 and Nme1.
- ATP + Deoxythymidine-5'-Diphosphate -> ADP + Deoxythymidine-5'-Triphosphate in the nucleus. Nucleoside-diphosphate kinase (ATP:dTDP), nuclear (EC 2.7.4.6), encoded by Nme1 and Nme2.
- ADP + Deoxythymidine-5'-Triphosphate -> ATP + Deoxythymidine-5'-Diphosphate in the nucleus. Nucleoside-diphosphate kinase (ATP:dTDP), nuclear (reversible) (EC 2.7.4.6), encoded by Nme1 and Nme2.
- ATP + Deoxyuridine-5'-Diphosphate -> ADP + Deoxyuridine-5'-Triphosphate in the nucleus. Nucleoside-diphosphate kinase (ATP:dUDP), nuclear (EC 2.7.4.6), encoded by Nme2 and Nme1.
- ADP + Deoxyuridine-5'-Triphosphate -> ATP + Deoxyuridine-5'-Diphosphate in the nucleus. Nucleoside-diphosphate kinase (ATP:dUDP), nuclear (reversible) (EC 2.7.4.6), encoded by Nme2 and Nme1.
- ATP + Deoxyuridine-5'-Diphosphate -> ADP + Deoxyuridine-5'-Triphosphate in the nucleus. Nucleoside-diphosphate kinase (ATP:dUDP), nuclear (EC 2.7.4.6), encoded by Nme1 and Nme2.
- ADP + Deoxyuridine-5'-Triphosphate -> ATP + Deoxyuridine-5'-Diphosphate in the nucleus. Nucleoside-diphosphate kinase (ATP:dUDP), nuclear (reversible) (EC 2.7.4.6), encoded by Nme1 and Nme2.
- ATP + Inosine-5'-Diphosphate -> ADP + Iinosine-5'-Triphosphate in the cytoplasm. Nucleoside diphosphate kinase  ATPIDP (EC 2.7.4.6), encoded by Nme3.
- ADP + Iinosine-5'-Triphosphate -> ATP + Inosine-5'-Diphosphate in the cytoplasm. Nucleoside diphosphate kinase  ATPIDP (reversible) (EC 2.7.4.6), encoded by Nme3.
- ATP + Inosine-5'-Diphosphate -> ADP + Iinosine-5'-Triphosphate in the cytoplasm. Nucleoside diphosphate kinase  ATPIDP (EC 2.7.4.6), encoded by Nme2 and Nme1.
- ADP + Iinosine-5'-Triphosphate -> ATP + Inosine-5'-Diphosphate in the cytoplasm. Nucleoside diphosphate kinase  ATPIDP (reversible) (EC 2.7.4.6), encoded by Nme2 and Nme1.
- ATP + Inosine-5'-Diphosphate -> ADP + Iinosine-5'-Triphosphate in the cytoplasm. Nucleoside diphosphate kinase  ATPIDP (EC 2.7.4.6), encoded by Nme6.
- ADP + Iinosine-5'-Triphosphate -> ATP + Inosine-5'-Diphosphate in the cytoplasm. Nucleoside diphosphate kinase  ATPIDP (reversible) (EC 2.7.4.6), encoded by Nme6.
- ATP + Inosine-5'-Diphosphate -> ADP + Iinosine-5'-Triphosphate in the cytoplasm. Nucleoside diphosphate kinase  ATPIDP (EC 2.7.4.6), encoded by Nme7.
- ADP + Iinosine-5'-Triphosphate -> ATP + Inosine-5'-Diphosphate in the cytoplasm. Nucleoside diphosphate kinase  ATPIDP (reversible) (EC 2.7.4.6), encoded by Nme7.
- H2O + Iinosine-5'-Triphosphate -> H+ + Inosine-5'-Monophosphate + Diphosphate in the cytoplasm. Nucleoside triphosphate pyrophosphorylase (itp) (EC 3.6.1.-, 3.6.1.8, 3.6.1.9), encoded by Itpa.
- ATP + Inosine-5'-Diphosphate -> ADP + Iinosine-5'-Triphosphate in the nucleus. Nucleoside-diphosphate kinase (ATP:IDP), nuclear (EC 2.7.4.6), encoded by Nme2 and Nme1.
- ADP + Iinosine-5'-Triphosphate -> ATP + Inosine-5'-Diphosphate in the nucleus. Nucleoside-diphosphate kinase (ATP:IDP), nuclear (reversible) (EC 2.7.4.6), encoded by Nme2 and Nme1.
- ATP + Inosine-5'-Diphosphate -> ADP + Iinosine-5'-Triphosphate in the nucleus. Nucleoside-diphosphate kinase (ATP:IDP), nuclear (EC 2.7.4.6), encoded by Nme1 and Nme2.
- ADP + Iinosine-5'-Triphosphate -> ATP + Inosine-5'-Diphosphate in the nucleus. Nucleoside-diphosphate kinase (ATP:IDP), nuclear (reversible) (EC 2.7.4.6), encoded by Nme1 and Nme2.
- Deoxythymidine-5'-Phosphate + H2O -> Orthophosphate + Thymidine in the mitochondrion. 5'-nucleotidase (dTMP), mitochondrial (EC 3.1.3.35, 3.1.3.5, 3.1.3.89), encoded by Nt5m.
- ATP + Thymidine -> ADP + Deoxythymidine-5'-Phosphate + H+ in the mitochondrion. Thymidine kinase (ATP:thymidine) (EC 2.7.1.145, 2.7.1.21), encoded by Tk2.